blankName (saracardoso/Metabolic_Models): Chondroitin / heparan sulfate biosynthesis
Organism: Homo sapiens
45 reactions and 44 genes.

- [protein]-L-serine + UDP-xylose => H+ + UDP + Xyl-L-Ser-[protein] in the endoplasmic reticulum. MAR07200 (EC 2.4.2.26), encoded by XYLT2 or XYLT1.
- UDP-galactose + Xyl-L-Ser-[protein] => Gal-Xyl-L-Ser-[protein] + H+ + UDP in the Golgi apparatus. MAR07202 (EC 2.4.1.133), encoded by B4GALT7.
- Gal-Xyl-L-Ser-[protein] + UDP-galactose => Gal2-Xyl-L-Ser-[protein] + H+ + UDP in the Golgi apparatus. MAR07203 (EC 2.4.1.134), encoded by B3GALT6.
- Gal2-Xyl-L-Ser-[protein] + UDP-glucuronate => 3-beta-D-glucuronosyl-3-beta-D-galactosyl-4-beta-D-galactosyl-O-beta-D-xylosylprotein + H+ + UDP in the Golgi apparatus. MAR07205 (EC 2.4.1.135), encoded by B3GAT1 or B3GAT2 or B3GAT3.
- 3-beta-D-glucuronosyl-3-beta-D-galactosyl-4-beta-D-galactosyl-O-beta-D-xylosylprotein + UDP-N-acetyl-D-galactosamine => chondroitin sulfate precursor (GalNAc-GlcA-(Gal)2-Xyl-L-Ser (protein)) + H+ + UDP in the Golgi apparatus. MAR07206 (EC 2.4.1.174), encoded by CSGALNACT1 or CSGALNACT2.
- chondroitin sulfate precursor (GalNAc-GlcA-(Gal)2-Xyl-L-Ser (protein)) + 2 PAPS => chondroitin sulfate A (GalNAc4S-GlcA), B (IdoA2S-GalNAc4S), and E (GalNAc4,6diS-GlcA), precursor 1 + 2 H+ + 2 PAP in the Golgi apparatus. MAR07491 (EC 2.8.2.5, 2.8.2.35), encoded by CHST12 or CHST14 or CHST11 or CHST13.
- chondroitin sulfate A (GalNAc4S-GlcA), B (IdoA2S-GalNAc4S), and E (GalNAc4,6diS-GlcA), precursor 1 + 2 PAPS => chondroitin sulfate E (GalNAc4,6diS-GlcA), precursor 2 + 2 H+ + 2 PAP in the Golgi apparatus. MAR07492 (EC 2.8.2.17), encoded by CHST7.
- chondroitin sulfate E (GalNAc4,6diS-GlcA), precursor 2 + UDP-glucuronate => chondroitin sulfate E (GalNAc4,6diS-GlcA), precursor 3 + H+ + UDP in the Golgi apparatus. MAR07493 (EC 2.4.1.175, 2.4.1.226), encoded by CHPF2 or CHPF or CHSY1 or CHSY3.
- chondroitin sulfate E (GalNAc4,6diS-GlcA), precursor 3 + UDP-N-acetylglucosamine => chondroitin sulfate E (GalNAc4,6diS-GlcA), precursor 4 + H+ + UDP in the Golgi apparatus. MAR07494 (EC 2.4.1.226), encoded by CHPF or CHSY1 or CSGALNACT1 or CSGALNACT2 or CHSY3.
- chondroitin sulfate E (GalNAc4,6diS-GlcA), precursor 4 + PAPS => chondroitin sulfate E (GalNAc4,6diS-GlcA), precursor 5a + H+ + PAP in the Golgi apparatus. MAR07551, encoded by CHST12 or CHST14 or CHST11 or CHST13.
- chondroitin sulfate E (GalNAc4,6diS-GlcA), precursor 5a + PAPS => chondroitin sulfate E (GalNAc4,6diS-GlcA) proteoglycan + H+ + PAP in the Golgi apparatus. MAR07553 (EC 2.8.2.17), encoded by CHST7.
- chondroitin sulfate E (GalNAc4,6diS-GlcA), precursor 4 + PAPS => chondroitin sulfate E (GalNAc4,6diS-GlcA), precursor 5b + H+ + PAP in the Golgi apparatus. MAR07552 (EC 2.8.2.17, 2.8.2.33), encoded by CHST3 or CHST7 or CHST15. Closed in the default model.
- chondroitin sulfate E (GalNAc4,6diS-GlcA), precursor 5b + PAPS => chondroitin sulfate E (GalNAc4,6diS-GlcA) proteoglycan + H+ + PAP in the Golgi apparatus. MAR07554, no gene assigned. PMID 10956661. Closed in the default model.
- chondroitin sulfate A (GalNAc4S-GlcA), B (IdoA2S-GalNAc4S), and E (GalNAc4,6diS-GlcA), precursor 1 + UDP-glucuronate => chondroitin sulfate A (GalNAc4S-GlcA) and B (IdoA2S-GalNAc4S), precursor 2 + H+ + UDP in the Golgi apparatus. MAR07495 (EC 2.4.1.175, 2.4.1.226), encoded by CHPF2 or CHPF or CHSY1 or CHSY3. Closed in the default model.
- chondroitin sulfate A (GalNAc4S-GlcA) and B (IdoA2S-GalNAc4S), precursor 2 + UDP-N-acetylglucosamine => chondroitin sulfate A (GalNAc4S-GlcA) and B (IdoA2S-GalNAc4S), precursor 3 + H+ + UDP in the Golgi apparatus. MAR07496 (EC 2.4.1.226), encoded by CHPF or CHSY1 or CSGALNACT1 or CSGALNACT2 or CHSY3. Closed in the default model.
- chondroitin sulfate A (GalNAc4S-GlcA) and B (IdoA2S-GalNAc4S), precursor 3 => chondroitin sulfate B (IdoA2S-GalNAc4S), precursor 4 in the Golgi apparatus. MAR07497, no gene assigned. Closed in the default model.
- chondroitin sulfate B (IdoA2S-GalNAc4S), precursor 4 + PAPS => chondroitin sulfate B (IdoA2S-GalNAc4s), precursor 5 + H+ + PAP in the Golgi apparatus. MAR07509 (EC 2.8.2.5, 2.8.2.35), encoded by CHST12 or CHST14 or CHST11 or CHST13. Closed in the default model.
- chondroitin sulfate B (IdoA2S-GalNAc4s), precursor 5 + PAPS => chondroitin sulfate B - dermatan sulfate (IdoA2S-GalNAc4S) proteoglycan + H+ + PAP in the Golgi apparatus. MAR07510 (EC 5.1.3.19, 2.8.2.-), encoded by DSE or UST. Closed in the default model.
- chondroitin sulfate A (GalNAc4S-GlcA) and B (IdoA2S-GalNAc4S), precursor 3 + PAPS => chondroitin sulfate A (GalNAc4S-GlcA) proteoglycan + H+ + PAP in the Golgi apparatus. MAR07498, encoded by CHST12 or CHST14 or CHST11 or CHST13. Closed in the default model.
- chondroitin sulfate precursor (GalNAc-GlcA-(Gal)2-Xyl-L-Ser (protein)) + 2 PAPS => chondroitin sulfate C (GalNAc6S-GlcA) and D (GlcNAc6S-GlcA2S), precursor 1 + 2 H+ + 2 PAP in the Golgi apparatus. MAR07519 (EC 2.8.2.17, 2.8.2.33), encoded by CHST3 or CHST7 or CHST15. Closed in the default model.
- chondroitin sulfate C (GalNAc6S-GlcA) and D (GlcNAc6S-GlcA2S), precursor 1 + 2 PAPS => chondroitin sulfate E (GalNAc4,6diS-GlcA), precursor 2 + 2 H+ + 2 PAP in the Golgi apparatus. MAR07490, no gene assigned. Closed in the default model.
- chondroitin sulfate C (GalNAc6S-GlcA) and D (GlcNAc6S-GlcA2S), precursor 1 + UDP-glucuronate => chondroitin sulfate C (GalNAc6S-GlcA), precursor 2 + H+ + UDP in the Golgi apparatus. MAR07520 (EC 2.4.1.175, 2.4.1.226), encoded by CHPF2 or CHPF or CHSY1 or CHSY3. Closed in the default model.
- chondroitin sulfate C (GalNAc6S-GlcA), precursor 2 + UDP-N-acetylglucosamine => chondroitin sulfate C (GalNAc6S-GlcA), precursor 3 + H+ + UDP in the Golgi apparatus. MAR07521 (EC 2.4.1.226), encoded by CHPF or CHSY1 or CSGALNACT1 or CSGALNACT2 or CHSY3. Closed in the default model.
- chondroitin sulfate C (GalNAc6S-GlcA), precursor 3 + PAPS => chondroitin sulfate C (GalNAc6S-GlcA) proteoglycan + H+ + PAP in the Golgi apparatus. MAR07522 (EC 2.8.2.17, 2.8.2.33), encoded by CHST3 or CHST7 or CHST15. Closed in the default model.
- chondroitin sulfate C (GalNAc6S-GlcA) and D (GlcNAc6S-GlcA2S), precursor 1 + PAPS => chondroitin sulfate D (GlcNAc6S-GlcA2S) precursor 2 + H+ + PAP in the Golgi apparatus. MAR07534 (EC 2.8.2.-), encoded by UST. Closed in the default model.
- chondroitin sulfate D (GlcNAc6S-GlcA2S) precursor 2 + UDP-glucuronate => chondroitin sulfate D (GlcNAc6S-GlcA2S), precursor 3 + H+ + UDP in the Golgi apparatus. MAR07535 (EC 2.4.1.175, 2.4.1.226), encoded by CHPF2 or CHPF or CHSY1 or CHSY3. Closed in the default model.
- chondroitin sulfate D (GlcNAc6S-GlcA2S), precursor 3 + UDP-N-acetylglucosamine => chondroitin sulfate D (GlcNAc6S-GlcA2S), precursor 4 + H+ + UDP in the Golgi apparatus. MAR07536 (EC 2.4.1.226), encoded by CHPF or CHSY1 or CSGALNACT1 or CSGALNACT2 or CHSY3. Closed in the default model.
- chondroitin sulfate D (GlcNAc6S-GlcA2S), precursor 4 + PAPS => chondroitin sulfate D (GlcNAc6S-GlcA2S), precursor 5 + H+ + PAP in the Golgi apparatus. MAR07537 (EC 2.8.2.17, 2.8.2.33), encoded by CHST3 or CHST7 or CHST15. Closed in the default model.
- chondroitin sulfate D (GlcNAc6S-GlcA2S), precursor 5 + PAPS => chondroitin sulfate D (GlcNAc6S-GlcA2S) proteoglycan + H+ + PAP in the Golgi apparatus. MAR07538 (EC 2.8.2.-), encoded by UST. Closed in the default model.
- 3-beta-D-glucuronosyl-3-beta-D-galactosyl-4-beta-D-galactosyl-O-beta-D-xylosylprotein + UDP-N-acetylglucosamine => H+ + heparan sulfate, precursor 1 + UDP in the Golgi apparatus. MAR07207 (EC 2.4.1.223), encoded by EXTL3 or EXTL2. Closed in the default model.
- heparan sulfate, precursor 1 + UDP-glucuronate => H+ + heparan sulfate, precursor 2 + UDP in the Golgi apparatus. MAR07208 (EC 2.4.1.224, 2.4.1.225), encoded by EXT2 and EXT1. Closed in the default model.
- heparan sulfate, precursor 2 + UDP-N-acetylglucosamine => H+ + heparan sulfate, precursor 3 + UDP in the Golgi apparatus. MAR07209 (EC 2.4.1.223, 2.4.1.224, 2.4.1.225), encoded by (EXT2 and EXT1) or EXTL3 or EXTL1. Closed in the default model.
- heparan sulfate, precursor 3 + UDP-glucuronate => H+ + heparan sulfate, precursor 4 + UDP in the Golgi apparatus. MAR07210 (EC 2.4.1.224, 2.4.1.225), encoded by EXT2 and EXT1. Closed in the default model.
- heparan sulfate, precursor 4 + UDP-N-acetylglucosamine => H+ + heparan sulfate, precursor 5 + UDP in the Golgi apparatus. MAR07211 (EC 2.4.1.223, 2.4.1.224, 2.4.1.225), encoded by (EXT2 and EXT1) or EXTL3 or EXTL1. Closed in the default model.
- heparan sulfate, precursor 5 + UDP-glucuronate => H+ + heparan sulfate, precursor 6 + UDP in the Golgi apparatus. MAR07212 (EC 2.4.1.224, 2.4.1.225), encoded by EXT2 and EXT1. Closed in the default model.
- heparan sulfate, precursor 6 + UDP-N-acetylglucosamine => H+ + heparan sulfate, precursor 7 + UDP in the Golgi apparatus. MAR07213 (EC 2.4.1.223, 2.4.1.224, 2.4.1.225), encoded by (EXT2 and EXT1) or EXTL3 or EXTL1. Closed in the default model.
- heparan sulfate, precursor 7 + UDP-glucuronate => H+ + heparan sulfate, precursor 8 + UDP in the Golgi apparatus. MAR07214 (EC 2.4.1.224, 2.4.1.225), encoded by EXT2 and EXT1. Closed in the default model.
- heparan sulfate, precursor 8 + UDP-N-acetylglucosamine => H+ + heparan sulfate, precursor 9 + UDP in the Golgi apparatus. MAR07215 (EC 2.4.1.223, 2.4.1.224, 2.4.1.225), encoded by (EXT2 and EXT1) or EXTL3 or EXTL1. Closed in the default model.
- 4 H2O + heparan sulfate, precursor 9 + 4 PAPS => 4 acetate + 4 H+ + heparan sulfate, precursor 10 + 4 PAP in the Golgi apparatus. MAR07216 (EC 2.8.2.8), encoded by NDST1 or NDST4 or NDST3 or NDST2 or ENSG00000272916. Closed in the default model.
- heparan sulfate, precursor 10 => heparan sulfate, precursor 11 in the Golgi apparatus. MAR07217 (EC 5.1.3.17), encoded by GLCE. Closed in the default model.
- heparan sulfate, precursor 11 + 2 PAPS => 2 H+ + heparan sulfate, precursor 12 + 2 PAP in the Golgi apparatus. MAR07218 (EC 2.8.2.-), encoded by HS2ST1. Closed in the default model.
- heparan sulfate, precursor 12 + 3 PAPS => 3 H+ + heparan sulfate, precursor 13 + 3 PAP in the Golgi apparatus. MAR07219 (EC 2.8.2.-), encoded by HS6ST1 or HS6ST2 or HS6ST3. Closed in the default model.
- heparan sulfate, precursor 13 + PAPS => H+ + heparan sulfate, precursor 14 + PAP in the Golgi apparatus. MAR07220 (EC 2.8.2.23), encoded by HS3ST1 or HS3ST4 or HS3ST5. Closed in the default model.
- heparan sulfate, precursor 14 + PAPS => H+ + heparan sulfate, precursor 15 + PAP in the Golgi apparatus. MAR07221 (EC 2.8.2.23, 2.8.2.29), encoded by HS3ST2 or HS3ST4 or HS3ST5. Closed in the default model.
- heparan sulfate, precursor 15 + PAPS => H+ + heparan sulfate proteoglycan + PAP in the Golgi apparatus. MAR07222 (EC 2.8.2.23, 2.8.2.30), encoded by HS3ST1 or HS3ST3B1 or HS3ST3A1 or HS3ST6 or HS3ST4 or HS3ST5. Closed in the default model.

Genes: XYLT2, XYLT1, B4GALT7, B3GALT6, B3GAT1, B3GAT2, B3GAT3, CSGALNACT1, CSGALNACT2, EXTL3, EXTL2, EXT2, EXT1, EXTL1, NDST1, NDST4, NDST3, NDST2, ENSG00000272916, GLCE, HS2ST1, HS6ST1, HS6ST2, HS6ST3, HS3ST1, HS3ST4, HS3ST5, HS3ST2, HS3ST3B1, HS3ST3A1, HS3ST6, CHST12, CHST14, CHST11, CHST13, CHST7, CHPF2, CHPF, CHSY1, CHSY3, DSE, UST, CHST3, CHST15